Pyrimidine metabolism in Dialister invisus (metagenomic species pangenome msp_0212)
Subsystem of Gut microbiome atlas model msp_0212, a genome-scale metabolic model of Dialister invisus (metagenomic species pangenome msp_0212). It holds 47 reactions.
The model file names no subsystems; reactions are grouped by the subsystem or pathway that their identifiers have in BiGG, VMH, KEGG or MetaCyc, so a group may be only a fragment of its pathway.

1. rxn00107, EC 2.7.4.6
   ATP + 2'-Deoxy-5-hydroxymethylcytidine-5'-diphosphate <=> ADP + 2'-Deoxy-5-hydroxymethylcytidine-5'-triphosphate  (cytosol)

2. ATP:nucleoside-diphosphate phosphatransferase (rxn00117), EC 2.7.4.6
   ATP + UDP <=> ADP + UTP  (cytosol)

3. UTP:cytidine 5'-phosphotransferase (rxn00368), EC 2.7.1.48
   UTP + Cytidine => UDP + CMP  (cytosol)

4. UTP:ammonia ligase(ADP-forming) (rxn00410), EC 6.3.4.2
   ATP + NH3 + UTP <=> ADP + Phosphate + CTP + 2 H+  (cytosol)

5. CTP aminohydrolase (rxn00407), EC 3.5.4.13
   H2O + CTP + H+ => NH3 + UTP  (cytosol)

6. UTP:ammonia ligase(ADP-forming) (rxn00412), EC 6.3.4.2
   H2O + ATP + L-Glutamine + UTP => ADP + Phosphate + L-Glutamate + CTP + 2 H+  (cytosol)

7. ATP:nucleoside-diphosphate phosphatransferase (rxn00409), EC 2.7.4.6
   ATP + CDP <=> ADP + CTP  (cytosol)

8. UTP:uridine 5'-phosphotransferase (rxn00712), EC 2.7.1.48
   UTP + Uridine => UDP + UMP  (cytosol)

9. ATP:nucleoside-phosphate phosphotransferase (rxn00119), EC 2.7.4.4, 2.7.4.14, 2.7.4.22, 2.7.4.-
   ATP + UMP <=> ADP + UDP  (cytosol)

10. Uridine 5'-monophosphate phosphohydrolase (rxn00708), EC 3.1.3.5, 3.1.3.5
   H2O + UMP => Phosphate + H+ + Uridine  (cytosol)

11. ATP:uridine 5'-phosphotransferase (rxn00709), EC 2.7.1.48
   ATP + Uridine => ADP + UMP  (cytosol)

12. Orotidine-5'-phosphate carboxy-lyase (rxn00710), EC 4.1.1.23
   H+ + Orotidylic acid <=> CO2 + UMP  (cytosol)

13. GTP:uridine 5'-phosphotransferase (rxn00713), EC 2.7.1.48
   GTP + Uridine => GDP + UMP  (cytosol)

14. ITP:uridine 5'-phosphotransferase (rxn00715), EC 2.7.1.48
   ITP + Uridine => IDP + UMP  (cytosol)

15. Uridine ribohydrolase (rxn00797), EC 3.2.2.3, 3.2.2.8
   H2O + Uridine <=> Uracil + D-Ribose  (cytosol)

16. UMP:pyrophosphate phosphoribosyltransferase (rxn00711), EC 2.4.2.9
   Uracil + PRPP => PPi + UMP  (cytosol)

17. Uridine:orthophosphate ribosyltransferase (rxn01366), EC 2.4.2.2, 2.4.2.3
   Phosphate + H+ + Uridine <=> Uracil + Ribose 1-phosphate  (cytosol)

18. deoxyuridine:orthophosphate 2-deoxy-D-ribosyltransferase (rxn01799), EC 2.4.2.1, 2.4.2.4, 2.4.2.23, 2.4.2.2
   Phosphate + H+ + Deoxyuridine <=> Uracil + deoxyribose-1-phosphate  (cytosol)

19. dGTP:uridine 5'-phosphotransferase (rxn01370), EC 2.7.1.48
   dGTP + Uridine => UMP + dGDP  (cytosol)

20. dUTP:uridine 5'-phosphotransferase (rxn01679), EC 2.7.1.48
   Uridine + dUTP => UMP + dUDP  (cytosol)

21. ATP:dTMP phosphotransferase (rxn01517), EC 2.7.4.4, 2.7.4.9
   ATP + dUMP <=> ADP + dUDP  (cytosol)

22. ATP:nucleoside-diphosphate phosphatransferase (rxn01678), EC 2.7.4.6
   ATP + dUDP <=> ADP + dUTP  (cytosol)

23. dUTP nucleotidohydrolase (rxn01519), EC 3.6.1.19, 3.6.1.23
   H2O + dUTP => PPi + dUMP  (cytosol)

24. 5'-nucleotidase (dUMP) (rxn01521), EC 3.1.3.5, 3.1.3.5
   H2O + dUMP => Phosphate + H+ + Deoxyuridine  (cytosol)

25. ATP:deoxyuridine 5'-phosphotransferase (rxn01518), EC 2.7.1.21
   ATP + Deoxyuridine => ADP + dUMP  (cytosol)

26. dUTP:cytidine 5'-phosphotransferase (rxn01706), EC 2.7.1.48
   dUTP + Cytidine => CMP + dUDP  (cytosol)

27. Ribonucleotide reductase: UTP (rxn05236), EC 1.17.4.2
   UTP + trdrd => H2O + dUTP + trdox  (cytosol)

28. Cytidine-5'-monophosphate phosphoribo(deoxyribo)hydrolase (rxn00362), EC 3.2.2.10
   H2O + CMP <=> ribose-5-phosphate + Cytosine  (cytosol)

29. Cytidine-5'-monophosphate phosphohydrolase (rxn00363), EC 3.1.3.5, 3.1.3.5
   H2O + CMP => Phosphate + H+ + Cytidine  (cytosol)

30. ATP:cytidine 5'-phosphotransferase (rxn00365), EC 2.7.1.48
   ATP + Cytidine => ADP + CMP  (cytosol)

31. GTP:cytidine 5'-phosphotransferase (rxn00369), EC 2.7.1.48
   GTP + Cytidine => GDP + CMP  (cytosol)

32. ITP:cytidine 5'-phosphotransferase (rxn00707), EC 2.7.1.48
   ITP + Cytidine => CMP + IDP  (cytosol)

33. Cytidine aminohydrolase (rxn01368), EC 3.5.4.5
   H2O + H+ + Cytidine => NH3 + Uridine  (cytosol)

34. dGTP:cytidine 5'-phosphotransferase (rxn01510), EC 2.7.1.48
   dGTP + Cytidine => CMP + dGDP  (cytosol)

35. ATP:CMP phosphotransferase (rxn00364), EC 2.7.4.14
   ATP + CMP <=> ADP + CDP  (cytosol)

36. Carbon-dioxide:L-glutamine amido-ligase (ADP-forming, (rxn00414), EC 6.3.5.5
   H2O + 2 ATP + L-Glutamine + H2CO3 => 2 ADP + Phosphate + L-Glutamate + H+ + Carbamoylphosphate  (cytosol)

37. Carbamoyl-phosphate:L-aspartate carbamoyltransferase (rxn01018), EC 2.1.3.2
   L-Aspartate + Carbamoylphosphate => Phosphate + 2 H+ + N-Carbamoyl-L-aspartate  (cytosol)

38. (S)-Dihydroorotate amidohydrolase (rxn01465), EC 3.5.2.3
   H2O + S-Dihydroorotate <=> H+ + N-Carbamoyl-L-aspartate  (cytosol)

39. N-Carbamoyl-beta-alanine amidohydrolase (rxn00654), EC 3.5.1.6
   H2O + 2 H+ + 3-Ureidopropanoate => CO2 + NH3 + beta-Alanine  (cytosol)

40. (S)-Dihydroorotate:(acceptor) oxidoreductase (rxn01361), EC 1.3.1.14, 1.3.99.11, 1.3.3.2
   NADH + H+ + Orotate => NAD + S-Dihydroorotate  (cytosol)

41. Orotidine-5'-phosphate:pyrophosphate phosphoribosyltransferase (rxn01362), EC 2.4.2.10
   PRPP + Orotate => PPi + Orotidylic acid  (cytosol)

42. ATP:dTMP phosphotransferase (rxn01513), EC 2.7.4.12, 2.7.4.9
   ATP + dTMP <=> ADP + dTDP  (cytosol)

43. Deoxycytidine aminohydrolase (rxn01800), EC 3.5.4.14, 3.5.4.5
   H2O + H+ + Deoxycytidine => NH3 + Deoxyuridine  (cytosol)

44. ATP:pseudouridine 5'-phosphotransferase (rxn02375), EC 2.7.1.83
   ATP + Pseudouridine => ADP + Pseudouridine 5'-phosphate  (cytosol)

45. 3-Ureidoisobutyrate amidohydrolase (rxn03188), EC 3.5.1.6
   H2O + 2 H+ + 3-Ureidoisobutyrate => CO2 + NH3 + 3-Aminoisobutanoate  (cytosol)

46. TRDR (rxn05289), EC 1.6.4.5, 1.8.1.9
   NADP + trdrd => NADPH + H+ + trdox  (cytosol)

47. 2'-Deoxyuridine 5'-diphosphate:oxidized-thioredoxin (rxn06075), EC 1.17.4.1
   UDP + trdrd => H2O + dUDP + trdox  (cytosol)